# ABC transporters - Brucella abortus bv. 6 870
KEGG pathway babr02010
Organism: Brucella abortus bv. 6 870 (Prokaryotes > Bacteria > Alphaproteobacteria > Brucella)
Genes are placed on KEGG's reference pathway by orthology. The organism may not use every step.
Class: Environmental Information Processing > Membrane transport

The ATP-binding cassette (ABC) transporters form one of the largest known protein families, and are widespread in bacteria, archaea, and eukaryotes. They couple ATP hydrolysis to active transport of a wide variety of substrates such as ions, sugars, lipids, sterols, peptides, proteins, and drugs. The structure of a prokaryotic ABC transporter usually consists of three components; typically two integral membrane proteins each having six transmembrane segments, two peripheral proteins that bind and hydrolyze ATP, and a periplasmic (or lipoprotein) substrate-binding protein. Many of the genes for the three components form operons as in fact observed in many bacterial and archaeal genomes. On the other hand, in a typical eukaryotic ABC transporter, the membrane spanning protein and the ATP-binding protein are fused, forming a multi-domain protein with the membrane-spanning domain (MSD) and the nucleotide-binding domain (NBD).

## Interactions and regulation (reference wiring, genes placed by orthology)
  Sulfate/Thiosulfate is linked to the complex of cysA + cysW + cysT + DO74_567 [cysP] (relation type not given).
  Orthophosphate is linked to the complex of pstB + pstA + pstC + DO74_1906 [pstS] (relation type not given).
  Alkanesulfonate is linked to the complex of DO74_2178 [ssuB]/DO74_2458 [ssuB] + DO74_2179 [ssuC]/DO74_2457 [ssuC] + DO74_2180 [ssuA] (relation type not given).
  4-Amino-5-hydroxymethyl-2-methylpyrimidine/N-Formyl-4-amino-5-aminomethyl-2-methylpyrimidine is linked to the complex of DO74_1659 [thiX] + DO74_1657 [thiY] (relation type not given).
  Thiamine is linked to the complex of thiQ + thiP + thiB (relation type not given).
  Fe3+ is linked to the complex of DO74_2915 [afuC]/DO74_2933 [afuC] + DO74_2914 [afuB]/DO74_2935 [afuB] + DO74_2913 [afuA]/DO74_2934 [afuA] (relation type not given).
  Molybdate is linked to the complex of modC + modB + modA (relation type not given).
  L-Cystine is linked to the complex of DO74_2949 [tcyC] + DO74_2950 [tcyB] + DO74_2951 [tcyA] (relation type not given).
  L-Amino acid is linked to the complex of DO74_1123 [aapP]/DO74_2078 [aapP] + DO74_1124 [aapM] + DO74_1127 [aapQ] + DO74_1128 [aapJ]/DO74_2699 [aapJ] (relation type not given).
  Mannopine is linked to the complex of DO74_2547 [attB] + DO74_2545 [attA1] + DO74_2548 [attC] + DO74_2546 [attA2] (relation type not given).
  Putrescine is linked to the complex of DO74_315 [potI] + DO74_312 [potG] + DO74_311 [potF] + DO74_313 [potH] (relation type not given).
  Maltose/Maltodextrin is linked to DO74_2159 [malK] group (DO74_2159 [malK], DO74_3100 [malK], DO74_1630 [msmX], DO74_2463 [msmX], DO74_2892 [msmX], DO74_2944 [msmX]) (relation type not given).
  Betaine/Choline/L-Proline is linked to the complex of proV/choV + choW/DO74_2898 [proW] + choX/DO74_2899 [proX] (relation type not given).
  Betaine/Choline/L-Proline is linked to the complex of DO74_1647 [opuA] + DO74_1646 [opuBD]/DO74_1648 [opuBD] + DO74_1645 [opuC] (relation type not given).
  Galactose oligosaccharide/Cyclomaltodextrin/Maltodextrin is linked to DO74_2159 [malK] group (relation type not given).
  L-Valine/L-Leucine/L-Isoleucine is linked to the complex of DO74_149 [livF] group (DO74_149 [livF], DO74_2097 [livF], DO74_2414 [livF], DO74_2448 [livF], DO74_2470 [livF], DO74_2692 [livF], DO74_2975 [livF]) + DO74_2098 [livG] group (DO74_2098 [livG], DO74_2471 [livG], DO74_148 [livG], DO74_2415 [livG], DO74_2449 [livG], DO74_2693 [livG], DO74_2977 [livG]) + DO74_147 [livM] group (DO74_147 [livM], DO74_2098 [livG], DO74_2416 [livM], DO74_2450 [livM], DO74_2471 [livG], DO74_2690 [livM], DO74_2978 [livM]) + DO74_146 [livH] group (DO74_146 [livH], DO74_2099 [livH], DO74_2417 [livH], DO74_2451 [livH], DO74_2472 [livH], DO74_2691 [livH], DO74_2979 [livH]) + DO74_151 [livK] group (DO74_151 [livK], DO74_153 [livK], DO74_1848 [livK], DO74_2092 [livK], DO74_2100 [livK], DO74_2418 [livK], DO74_2453 [livK], DO74_2473 [livK], DO74_2694 [livK], DO74_2980 [livK], DO74_601 [livK]) (relation type not given).
  Melibiose/Raffinose/Isomaltotriose is linked to the complex of DO74_1630 [msmX] group (DO74_1630 [msmX], DO74_2463 [msmX], DO74_2892 [msmX], DO74_2944 [msmX]) + DO74_3102 [msmG] + DO74_3103 [msmF] + DO74_3104 [msmE] (relation type not given).
  Mannitol/D-Sorbitol is linked to DO74_2159 [malK] group (relation type not given).
  D-Methionine is linked to the complex of DO74_2687 [metN] + DO74_2686 [metI] + DO74_1871 [metQ]/DO74_2688 [metQ] (relation type not given).
  Sucrose/Maltose/alpha,alpha-Trehalose is linked to DO74_1630 [msmX] group (relation type not given).
  Oligopeptide is linked to the complex of nikE + DO74_3088 [oppC] + DO74_3087 [oppB] + DO74_3085 [oppA]/DO74_3086 [oppA] (relation type not given).
  Dipeptide/Heme/5-Aminolevulinate is linked to the complex of DO74_340 [dppF] + DO74_339 [dppD] + DO74_338 [dppC] + DO74_337 [dppB] + DO74_336 [dppA] (relation type not given).
  alpha,alpha-Trehalose/Maltose is linked to the complex of DO74_2159 [malK]/DO74_3100 [malK] + DO74_2160 [thuG] + DO74_2161 [thuF] + DO74_2162 [thuE] (relation type not given).
  Nickel(2+) is linked to the complex of nikE + nikD + nikC + nikB + DO74_2836 [nikA]/DO74_2837 [nikA] (relation type not given).
  Cellobiose is linked to DO74_1630 [msmX] group (relation type not given).
  alpha-1,5-L-Arabinobiose/alpha-1,5-L-Arabinotriose/alpha-1,5-L-Arabinotetraose is linked to DO74_1630 [msmX] group (relation type not given).
  Chitobiose is linked to DO74_1630 [msmX] group (relation type not given).
  Phospholipid is linked to the complex of DO74_864 [mlaF] + DO74_865 [mlaE] + DO74_863 [mlaD] (relation type not given).
  D-Glucose/D-Mannose is linked to the complex of DO74_1630 [msmX] group + DO74_2943 [gtsC] + DO74_2942 [gtsB] (relation type not given).
  Adenosine/Inosine/Uridine is linked to the complex of DO74_2432 [bmpA]/DO74_3060 [bmpA] + DO74_2435 [nupC]/DO74_3059 [nupC] + DO74_2433 [nupA]/DO74_3057 [nupA] + DO74_2434 [nupB]/DO74_3058 [nupB] (relation type not given).
  D-Xylose is linked to the complex of xylG/DO74_2197 [xylG] + DO74_2196 [xylH]/DO74_2495 [xylH] + xylF/DO74_2198 [xylF] (relation type not given).
  AI-2/D-Ribose/D-Xylose is linked to the complex of ccmA/DO74_2655 [rbsA] + DO74_1318 [rbsC]/DO74_2656 [rbsC]/DO74_2657 [rbsC] + DO74_1317 [rbsB]/DO74_2654 [rbsB] (relation type not given).
  Erythritol is linked to the complex of ccmA + DO74_2785 [eryF] + DO74_2786 [eryG] (relation type not given).
  Xylitol is linked to the complex of DO74_288 [xltA] + DO74_289 [xltB] + DO74_290 [xltC] (relation type not given).
  sn-Glycerol 3-phosphate is linked to the complex of DO74_2970 [ugpC] + DO74_2971 [ugpE] + DO74_2972 [ugpA] + DO74_2973 [ugpB] (relation type not given).

## Genes
  DO74_567: sulfate ABC transporter, sulfate-binding family protein [K02048]
  DO74_1757: sulfate ABC transporter, sulfate-binding family protein [K23163]
  cysT (DO74_1756): sulfate ABC transporter, permease protein CysT [K02046]
  cysT (DO74_568): sulfate ABC transporter, permease protein CysT [K02046]
  cysW (DO74_1755): sulfate ABC transporter, permease protein CysW [K02047]
  cysW (DO74_569): sulfate ABC transporter, permease protein CysW [K02047]
  cysA (DO74_1754): sulfate ABC transporter, ATP-binding family protein [K02045; EC 7.3.2.3]
  DO74_2180: NMT1-like family protein [K15553]
  DO74_2179: binding--dependent transport system inner membrane component family protein [K15554]
  DO74_2457: binding--dependent transport system inner membrane component family protein [K15554]
  DO74_2178: ABC transporter family protein [K15555; EC 7.6.2.14]
  DO74_2458: ABC transporter family protein [K15555; EC 7.6.2.14]
  DO74_1657: NMT1-like family protein [K15598]
  DO74_1659: binding--dependent transport system inner membrane component family protein [K15599]
  modA (DO74_2359): molybdate ABC transporter, periplasmic molybdate-binding protein [K02020]
  modB (DO74_2358): molybdate ABC transporter, permease protein [K02018]
  modC (DO74_2357): molybdate ABC transporter, ATP-binding protein [K02017; EC 7.3.2.5]
  DO74_2913: bacterial extracellular solute-binding family protein [K02012]
  DO74_2934: bacterial extracellular solute-binding family protein [K02012]
  DO74_2914: binding--dependent transport system inner membrane component family protein [K02011]
  DO74_2935: binding--dependent transport system inner membrane component family protein [K02011]
  DO74_2915: ABC transporter family protein [K02010; EC 7.2.2.7]
  DO74_2933: ABC transporter family protein [K02010; EC 7.2.2.7]
  thiB (DO74_172): thiamin/thiamine pyrophosphate ABC transporter, thiamin/thiamine pyrophospate-binding protein [K02064]
  thiP (DO74_171): thiamine/thiamine pyrophosphate ABC transporter, permease protein [K02063]
  thiQ (DO74_170): thiamine ABC transporter, ATP-binding protein [K02062; EC 7.6.2.15]
  DO74_311: bacterial extracellular solute-binding family protein [K11073]
  DO74_315: binding--dependent transport system inner membrane component family protein [K11074]
  DO74_313: putative spermidine/putrescine ABC transporter, permease component I protein [K11075]
  DO74_312: polyamine ABC transporter, ATP-binding family protein [K11076; EC 7.6.2.16]
  DO74_2548: bacterial extracellular solute-binding family protein [K11077]
  DO74_2547: binding--dependent transport system inner membrane component family protein [K11078]
  DO74_2546: binding--dependent transport system inner membrane component family protein [K11079]
  DO74_2545: ABC transporter family protein [K11080]
  DO74_2899: substrate binding domain of ABC-type glycine betaine transport system family protein [K02002]
  choX (DO74_343): choline ABC transporter, periplasmic binding family protein [K02002]
  DO74_2898: binding--dependent transport system inner membrane component family protein [K02001]
  choW (DO74_342): choline ABC transporter, permease protein [K02001]
  proV (DO74_2897): glycine betaine/L-proline transport ATP binding subunit [K02000; EC 7.6.2.9]
  choV (DO74_341): choline ABC transporter, ATP-binding protein [K02000; EC 7.6.2.9]
  DO74_1645: substrate binding domain of ABC-type glycine betaine transport system family protein [K05845]
  DO74_1646: putative osmoprotectant uptake system permease protein yehY [K05846]
  DO74_1648: binding--dependent transport system inner membrane component family protein [K05846]
  DO74_1647: ABC transporter family protein [K05847; EC 7.6.2.9]
  DO74_2159: ABC transporter family protein [K10111; EC 7.5.2.-]
  DO74_3100: ABC transporter family protein [K10111; EC 7.5.2.-]
  DO74_1630: ABC transporter family protein [K10112; EC 7.5.2.-]
  DO74_2463: ABC transporter family protein [K10112; EC 7.5.2.-]
  DO74_2892: ABC transporter family protein [K10112; EC 7.5.2.-]
  DO74_2944: ABC transporter family protein [K10112; EC 7.5.2.-]
  DO74_3104: bacterial extracellular solute-binding family protein [K10117]
  DO74_3103: binding--dependent transport system inner membrane component family protein [K10118]
  DO74_3102: binding--dependent transport system inner membrane component family protein [K10119]
  DO74_2162: bacterial extracellular solute-binding family protein [K10236]
  DO74_2161: binding--dependent transport system inner membrane component family protein [K10237]
  DO74_2160: binding--dependent transport system inner membrane component family protein [K10238]
  sbpA (DO74_2710): multiple sugar-binding periplasmic protein sbpA [K10546]
  DO74_2712: branched-chain amino acid transport system / permease component family protein [K10547]
  DO74_2711: ABC transporter family protein [K10548; EC 7.5.2.-]
  DO74_863: mce related family protein [K02067]
  DO74_865: STAS domain protein [K02066]
  DO74_864: ABC transporter family protein [K02065]
  DO74_2432: basic membrane family protein [K07335]
  DO74_3060: basic membrane family protein [K07335]
  DO74_2434: branched-chain amino acid transport system / permease component family protein [K23535]
  DO74_3058: branched-chain amino acid transport system / permease component family protein [K23535]
  DO74_2435: branched-chain amino acid transport system / permease component family protein [K23536]
  DO74_3059: branched-chain amino acid transport system / permease component family protein [K23536]
  DO74_2433: ABC transporter family protein [K23537]
  DO74_3057: ABC transporter family protein [K23537]
  DO74_2942: binding--dependent transport system inner membrane component family protein [K17316]
  DO74_2943: binding--dependent transport system inner membrane component family protein [K17317]
  DO74_1317: periplasmic binding s and sugar binding domain of LacI family protein [K10439]
  DO74_2654: periplasmic binding s and sugar binding domain of LacI family protein [K10439]
  DO74_1318: branched-chain amino acid transport system / permease component family protein [K10440]
  DO74_2656: branched-chain amino acid transport system / permease component family protein [K10440]
  DO74_2657: branched-chain amino acid transport system / permease component family protein [K10440]
  ccmA (DO74_1319): heme ABC exporter, ATP-binding protein CcmA [K10441; EC 7.5.2.7]
  DO74_2655: ABC transporter family protein [K10441; EC 7.5.2.7]
  DO74_2198: periplasmic binding s and sugar binding domain of LacI family protein [K10543]
  xylF (DO74_2497): D-xylose ABC transporter, D-xylose-binding protein [K10543]
  DO74_2196: branched-chain amino acid transport system / permease component family protein [K10544]
  DO74_2495: branched-chain amino acid transport system / permease component family protein [K10544]
  DO74_2197: ABC transporter family protein [K10545; EC 7.5.2.10]
  xylG (DO74_2496): D-xylose ABC transporter, ATP-binding protein [K10545; EC 7.5.2.10]
  DO74_2786: periplasmic binding s and sugar binding domain of LacI family protein [K17202]
  DO74_2785: branched-chain amino acid transport system / permease component family protein [K17203]
  ccmA (DO74_2784): heme ABC exporter, ATP-binding protein CcmA [K17204]
  DO74_290: periplasmic binding s and sugar binding domain of LacI family protein [K17205]
  DO74_289: branched-chain amino acid transport system / permease component family protein [K17206]
  DO74_288: ABC transporter family protein [K17207]
  DO74_2973: bacterial extracellular solute-binding family protein [K05813]
  DO74_2972: binding--dependent transport system inner membrane component family protein [K05814]
  DO74_2971: binding--dependent transport system inner membrane component family protein [K05815]
  DO74_2970: ABC transporter family protein [K05816; EC 7.6.2.10]
  DO74_1906: PBP superfamily domain protein [K02040]
  pstC (DO74_1905): phosphate ABC transporter, permease protein PstC [K02037]
  pstA (DO74_1904): phosphate ABC transporter, permease protein PstA [K02038]
  pstB (DO74_1903): phosphate ABC transporter, ATP-binding protein [K02036; EC 7.3.2.1]
  DO74_1128: bacterial extracellular solute-binding s, 3 family protein [K09969]
  DO74_2699: bacterial extracellular solute-binding s, 3 family protein [K09969]
  DO74_1127: amino ABC transporter, permease , 3-TM region, His/Glu/Gln/Arg/opine family domain protein [K09970]
  DO74_1124: amino ABC transporter, permease , 3-TM region, His/Glu/Gln/Arg/opine family domain protein [K09971]
  DO74_1123: ABC transporter family protein [K09972; EC 7.4.2.1]
  DO74_2078: ABC transporter family protein [K09972; EC 7.4.2.1]
  DO74_2951: bacterial extracellular solute-binding s, 3 family protein [K02424]
  DO74_2950: amino ABC transporter, permease , 3-TM region, His/Glu/Gln/Arg/opine family domain protein [K10009]
  DO74_2949: ABC transporter family protein [K10010; EC 7.4.2.1]
  DO74_151: receptor ligand binding region family protein [K01999]
  DO74_153: receptor ligand binding region family protein [K01999]
  DO74_1848: receptor ligand binding region family protein [K01999]
  DO74_2092: receptor ligand binding region family protein [K01999]
  DO74_2100: receptor ligand binding region family protein [K01999]
  DO74_2418: periplasmic binding domain protein [K01999]
  DO74_2453: receptor ligand binding region family protein [K01999]
  DO74_2473: periplasmic binding domain protein [K01999]
  DO74_2694: periplasmic binding domain protein [K01999]
  DO74_2980: receptor ligand binding region family protein [K01999]
  DO74_601: receptor ligand binding region family protein [K01999]
  DO74_146: branched-chain amino acid transport system / permease component family protein [K01997]
  DO74_2099: branched-chain amino acid transport system / permease component family protein [K01997]
  DO74_2417: branched-chain amino acid transport system / permease component family protein [K01997]
  DO74_2451: branched-chain amino acid transport system / permease component family protein [K01997]
  DO74_2472: branched-chain amino acid transport system / permease component family protein [K01997]
  DO74_2691: branched-chain amino acid transport system / permease component family protein [K01997]
  DO74_2979: branched-chain amino acid transport system / permease component family protein [K01997]
  DO74_147: branched-chain amino acid transport system / permease component family protein [K01998]
  DO74_2098: branched-chain amino acid transport system / permease component family protein [K01995, K01998]
  DO74_2416: branched-chain amino acid transport system / permease component family protein [K01998]
  DO74_2450: branched-chain amino acid transport system / permease component family protein [K01998]
  DO74_2471: branched-chain amino acid transport system / permease component family protein [K01995, K01998]
  DO74_2690: branched-chain amino acid transport system / permease component family protein [K01998]
  DO74_2978: branched-chain amino acid transport system / permease component family protein [K01998]
  DO74_148: ABC transporter family protein [K01995]
  DO74_2415: ABC transporter family protein [K01995]
  DO74_2449: ABC transporter family protein [K01995]
  DO74_2693: ABC transporter family protein [K01995]
  DO74_2977: ABC transporter family protein [K01995]
  DO74_149: ABC transporter family protein [K01996]
  DO74_2097: ABC transporter family protein [K01996]
  DO74_2414: ABC transporter family protein [K01996]
  DO74_2448: ABC transporter family protein [K01996]
  DO74_2470: ABC transporter family protein [K01996]
  DO74_2692: ABC transporter family protein [K01996]
  DO74_2975: ABC transporter family protein [K01996]
  DO74_1871: lipo, YaeC family protein [K02073]
  DO74_2688: lipo, YaeC family protein [K02073]
  DO74_2686: binding--dependent transport system inner membrane component family protein [K02072]
  DO74_2687: ABC transporter family protein [K02071]
  DO74_3085: bacterial extracellular solute-binding s, 5 Middle family protein [K15580]
  DO74_3086: bacterial extracellular solute-binding s, 5 Middle family protein [K15580]
  DO74_3087: binding--dependent transport system inner membrane component family protein [K15581]
  DO74_3088: binding--dependent transport system inner membrane component family protein [K15582]
  nikE (DO74_3089): nickel import ATP-binding protein NikE [K10823, K15583]
  DO74_336: bacterial extracellular solute-binding s, 5 Middle family protein [K12368]
  DO74_337: binding--dependent transport system inner membrane component family protein [K12369]
  DO74_338: binding--dependent transport system inner membrane component family protein [K12370]
  DO74_339: ABC transporter family protein [K12371]
  DO74_340: ABC transporter family protein [K12372]
  DO74_2836: bacterial extracellular solute-binding s, 5 Middle family protein [K15584]
  DO74_2837: bacterial extracellular solute-binding s, 5 Middle family protein [K15584]
  nikB (DO74_2838): nickel ABC transporter, permease subunit NikB [K15585]
  nikC (DO74_2839): nickel ABC transporter, permease subunit NikC [K15586]
  nikD (DO74_2840): nickel import ATP-binding protein NikD [K15587; EC 7.2.2.11]
  nikE (DO74_2841): nickel import ATP-binding protein NikE [K10824; EC 7.2.2.11]
  DO74_1850: bacterial extracellular solute-binding s, 5 Middle family protein [K13893]

## Compounds on the reference map, across all species
Orthophosphate; L-Glutamate; D-Glucose; Heme; Manganese; Glycine; Zinc cation; L-Alanine; L-Lysine; L-Aspartate; Glutathione; Sulfate; L-Arginine; L-Glutamine; L-Serine; Copper; L-Ornithine; L-Phenylalanine; Urea; Nitrite; Sucrose; sn-Glycerol 3-phosphate; D-Fructose; Oligopeptide; Dipeptide; Choline; Glycerol; Biotin; D-Ribose; L-Leucine; Putrescine; L-Histidine; myo-Inositol; N-Acetyl-D-glucosamine; L-Proline; L-Amino acid; D-Mannose; Cobalt ion; D-Xylose; L-Valine; Cellobiose; L-Threonine; Maltose; Adenosine; Lactose; Nitrate; Taurine; Riboflavin; L-Arabinose; HCO3-; Nickel; Inosine; Uridine; Spermidine; Thiosulfate; Deoxyguanosine; D-Galacturonate; Lipopolysaccharide; Thiamine; Xylitol; Guanosine; Mannitol; L-Isoleucine; 5-Aminolevulinate; Pectate; Cytidine; Carnitine; L-Cystine; Raffinose; Erythritol; Deoxyuridine; Deoxyadenosine; Betaine; D-Sorbitol; D-Methionine; Phospholipid; Deoxycytidine; Choline sulfate; Cyclomaltodextrin; alpha,alpha-Trehalose; Orthophosphoric monoester; Hydroxyproline; Inositol 1-phosphate; 4-Trimethylammoniobutanoate; 4-Amino-5-hydroxymethyl-2-methylpyrimidine; Sodium cation; Cyanate; D-Allose; Phthalate; Xylobiose; Bacitracin; Chitobiose; Nopaline; D-Rhamnose; Xanthosine; Lipoprotein; Maltotriose; Maltodextrin; Oleandomycin; Isomaltotriose; Digalacturonate; 2-Aminoethylphosphonate; Galactose oligosaccharide; Methyl beta-D-galactoside; (E)-4-(Trimethylammonio)but-2-enoate; Octopine; Ciprofloxacin; Melibiose; Deoxyinosine; Vitamin B12; Fe(III)hydroxamate; Fe(III)dicitrate; Fe-enterobactin; Molybdate; Norfloxacin; Capsular polysaccharide; Lipo-oligosaccharide; Teichoic acid; Hemine; Sparfloxacin; Moxifloxacin; Polymyxin B; Colistin sulfate; Fe2+; Fe3+; Alkanesulfonate; Coelichelin; AI-2; Mannopine; Nickel(2+); N-Formyl-4-amino-5-aminomethyl-2-methylpyrimidine; alpha-1,5-L-Arabinobiose; alpha-1,5-L-Arabinotriose; alpha-1,5-L-Arabinotetraose; Aldotetraouronic acid; Tungstate; D-Galactofuranose; S-Methyl-L-cysteine; Maltotetraose
